One subsystem of Lactobacillus plantarum subsp. plantarum strain SRCM100434 (Tjmoutinho/Lactobacillus), a genome-scale metabolic model of Lactiplantibacillus plantarum subsp. plantarum: 15 reactions and 18 genes.
The model file names no subsystems; reactions are grouped by the subsystem or pathway that their identifiers have in BiGG, VMH, KEGG or MetaCyc, so a group may be only a fragment of its pathway.

1. ATP:L-arabinose 1-phosphotransferase, EC 2.7.1.46
   ATP + L-Arabinose <=> ADP + H+ + beta-L-Arabinose 1-phosphate  (cytosol)
   Genes: 337330_._19_._peg_._77

2. CDP-3,6-dideoxy-D-glucose 2-epimerase, EC 5.1.3.10
   CDPparatose <=> CDPtyvelose  (cytosol)
   Genes: 337330_._19_._peg_._2077

3. N-Acetyl-D-glucosamine-6-phosphate amidohydrolase, EC 3.5.1.25
   H2O + N-Acetyl-D-glucosamine 6-phosphate <=> Acetate + D-Glucosamine phosphate  (cytosol)
   Genes: 337330_._19_._peg_._2557

4. D-glucosamine-6-phosphate aminohydrolase (ketol isomerizing), EC 3.5.99.6
   H2O + D-Glucosamine phosphate => NH3 + D-fructose-6-phosphate  (cytosol)
   Genes: 337330_._19_._peg_._2853

5. D-Glucosamine 1-phosphate 1,6-phosphomutase, EC 5.4.2.10
   D-Glucosamine1-phosphate <=> D-Glucosamine phosphate  (cytosol)
   Genes: 337330_._19_._peg_._2382

6. N-Acetyl-D-glucosamine 6-phosphate 2-epimerase, EC 5.1.3.9
   N-Acetyl-D-glucosamine 6-phosphate <=> N-Acetylmannosamine 6-phosphate  (cytosol)
   Genes: 337330_._19_._peg_._99

7. ATP:N-acyl-D-mannosamine 6-phosphotransferase, EC 2.7.1.60
   ATP + N-Acetyl-D-mannosamine <=> ADP + H+ + N-Acetylmannosamine 6-phosphate  (cytosol)
   Genes: 337330_._19_._peg_._53 or 337330_._19_._peg_._573

8. UDP-N-acetylmuramate:NADP+ oxidoreductase, EC 1.1.1.158, 1.3.1.98
   NADP + UDP-MurNAc <=> NADPH + H+ + UDP-N-acetylglucosamine enolpyruvate  (cytosol)
   Genes: 337330_._19_._peg_._2388

9. Phosphoenolpyruvate:UDP-N-acetyl-D-glucosamine 1-carboxyvinyl-transferase, EC 2.5.1.7
   UDP-N-acetylglucosamine + Phosphoenolpyruvate <=> Phosphate + UDP-N-acetylglucosamine enolpyruvate  (cytosol)
   Genes: 337330_._19_._peg_._2607 or 337330_._19_._peg_._996

10. Acetyl-CoA:D-glucosamine-1-phosphate N-acetyltransferase, EC 2.3.1.157
   Acetyl-CoA + D-Glucosamine1-phosphate => CoA + H+ + N-Acetyl-D-glucosamine1-phosphate  (cytosol)
   Genes: 337330_._19_._peg_._2625 and 337330_._19_._peg_._2625

11. UTP:N-acetyl-alpha-D-glucosamine-1-phosphate uridylyltransferase, EC 2.7.7.23
   UTP + N-Acetyl-D-glucosamine1-phosphate <=> PPi + UDP-N-acetylglucosamine  (cytosol)
   Genes: (337330_._19_._peg_._2625 and 337330_._19_._peg_._2625) or 337330_._19_._peg_._3045

12. UDP-N-acetyl-D-glucosamine 2-epimerase, EC 3.2.1.183, 5.1.3.14
   H2O + UDP-N-acetylglucosamine => UDP + N-Acetyl-D-mannosamine  (cytosol)
   Genes: 337330_._19_._peg_._2077

13. UDP-N-acetyl-D-glucosamine 4-epimerase, EC 5.1.3.2, 5.1.3.7
   UDP-N-acetylglucosamine <=> UDP-N-acetyl-D-galactosamine  (cytosol)
   Genes: 337330_._19_._peg_._1218 or 337330_._19_._peg_._163 or 337330_._19_._peg_._2058 or 337330_._19_._peg_._2483

14. UDP-N-acetyl-D-glucosamine 2-epimerase, EC 5.1.3.14
   UDP-N-acetylglucosamine <=> UDP-N-acetyl-D-mannosamine  (cytosol)
   Genes: 337330_._19_._peg_._2077

15. ATP:D-galacturonate 1-phosphotransferase, EC 2.7.1.44
   ATP + D-Galacturonate <=> ADP + H+ + D-Galacturonate 1-phosphate  (cytosol)
   Genes: 337330_._19_._peg_._1736

Subsystem: Amino sugar and nucleotide sugar metabolism